Reactions with no subsystem in an organism or community that the file does not name
Subsystem of ZS_bin_9_pep (JianfengLiu1/Biohydrogen_GEMs_iMeta), a genome-scale metabolic model of an organism or community that the file does not name. It holds 8 reactions and 3 genes.

1. CTP synthase (NH3)
   ATP + Ammonia + UTP => ADP + CTP + H+ + Phosphate  (cytosol)
   Genes: ZS_bin_9_GM000100

2. Biomass reaction
   0.000223 10-Formyltetrahydrofolate + 0.513689 L-Alanine + 0.000223 S-Adenosyl-L-methionine + 0.295792 L-Arginine + 0.241055 L-Asparagine + 0.241055 L-Aspartate + 54.1248 ATP + 0.005205 Calcium + 0.005205 Chloride + 0.000576 CoA + 0.0001 Co2+ + 0.133508 CTP + 0.000709 Copper + 0.09158 L-Cysteine + 0.026166 DATP + 0.027017 DCTP + 0.027017 DGTP + 0.026166 DTTP + 0.000223 FAD + 0.006715 Fe2+ + 0.007808 Iron (Fe3+) + 0.26316 L-Glutamine + 0.26316 L-Glutamate + 0.612638 Glycine + 0.215096 GTP + 48.6015 H2O + 0.094738 L-Histidine + 0.290529 L-Isoleucine + 0.195193 Potassium + 0.450531 L-Leucine + 0.343161 L-Lysine + 0.153686 L-Methionine + 0.008675 Magnesium + 0.000223 5,10-Methylenetetrahydrofolate + 0.000691 Manganese + 0.0001 Menaquinol 8 + 0.001831 NAD+ + 0.000447 NADP+ + 0.185265 L-Phenylalanine + 0.221055 L-Proline + 0.000223 Pyridoxal 5'-phosphate + 0.000223 Riboflavin C17H20N4O6 + 0.215792 L-Serine + 0.004338 Sulfate + 0.000223 5,6,7,8-Tetrahydrofolate + 0.000223 Thiamine diphosphate + 0.253687 L-Threonine + 0.056843 L-Tryptophan + 0.137896 L-Tyrosine + 0.1 Undecaprenyl-diphospho-N-acetylmuramoyl-(N-acetylglucosamine)-L-ala-D-glu-meso-2,6-diaminopimeloyl-D-ala-D-ala + 0.144104 UTP + 0.423162 L-Valine + 0.000341 Zinc => 53.95 ADP + 53.95 H+ + 53.9457 Phosphate + 0.773903 Diphosphate  (cytosol)

3. Cysteine lyase (nadph)
   L-Cysteine + H+ + NADPH => L-Alanine + Hydrogen sulfide + NADP+  (cytosol)
   Genes: ZS_bin_9_GM001380

4. 2C-methyl-D-erythritol 2,4 cyclodiphosphate dehydratase (FRDX)
   2-C-methyl-D-erythritol 2,4-cyclodiphosphate + 2 Reduced ferredoxin + H+ => 2 Oxidized ferredoxin + 1-hydroxy-2-methyl-2-(E)-butenyl 4-diphosphate + H2O  (cytosol)
   Genes: ZS_bin_9_GM001703

5. Ferredoxin-Nitrite Reductase
   6 Reduced ferredoxin + 7 H+ + Nitrite => 6 Oxidized ferredoxin + 2 H2O + Ammonia  (cytosol)

6. ADD_respiratory1
   7 ADP + 11 H+ + 4 NADH + 2 O2 + 7 Phosphate => 7 ATP + 11 H2O + 4 NAD+  (cytosol)

7. NADH
   NADH <=> NAD+  (cytosol)

8. NADPH
   NADPH <=> NADP+  (cytosol)

Genes: ZS_bin_9_GM000100, ZS_bin_9_GM001380, ZS_bin_9_GM001703